One subsystem of Path2Models BMID000000142215, a genome-scale metabolic model of Listeria monocytogenes L312: 10 reactions and 9 genes.
The model assigns no subsystems; reactions are grouped by the KEGG pathway of their KEGG reaction, so a group may be only a fragment of its pathway. Arrows are two-way because the pipeline did not curate directions.

1. L-Glutamate:ammonia ligase (ADP-forming), EC 6.3.1.2
   H(+) + L-glutamine zwitterion + ADP + phosphate ⇌ NH4(+) + ATP + L-glutamate  (intracellular)
   Genes: LMOL312_1296
   KEGG R00253

2. L-Glutamate:NADP+ oxidoreductase (transaminating), EC 1.4.1.13
   H(+) + 2-oxoglutarate + L-glutamine zwitterion + NADPH ⇌ NADP(+) + 2 L-glutamate  (intracellular)
   Genes: LMOL312_1740 or LMOL312_1741 or LMOL312_0568 or LMOL312_1907 or LMOL312_1670
   KEGG R00114

3. L-glutamate:NAD+ oxidoreductase (transaminating), EC 1.4.1.14
   H(+) + NADH(2-) + 2-oxoglutarate + L-glutamine zwitterion ⇌ NAD(+) + 2 L-glutamate  (intracellular)
   Genes: LMOL312_1740 or LMOL312_1741 or LMOL312_0568 or LMOL312_1907 or LMOL312_1670
   KEGG R00093

4. L-Glutamate:NADP+ oxidoreductase (deaminating), EC 1.4.1.13, 1.4.1.2, 1.4.1.3, 1.4.1.4
   H2O + NADP(+) + L-glutamate ⇌ H(+) + NH4(+) + 2-oxoglutarate + NADPH  (intracellular)
   Genes: LMOL312_0568 or LMOL312_1740 or LMOL312_1741 or LMOL312_1907
   KEGG R00248

5. L-glutamate:NAD+ oxidoreductase (deaminating), EC 1.4.1.2, 1.4.1.3, 1.4.1.4
   H2O + NAD(+) + L-glutamate ⇌ H(+) + NADH(2-) + NH4(+) + 2-oxoglutarate  (intracellular)
   Genes: LMOL312_0568 or LMOL312_1740 or LMOL312_1741 or LMOL312_1907
   KEGG R00243

6. Reduced flavodoxin:dinitrogen oxidoreductase (ATP-hydrolysing), EC 1.19.6.1
   H2O + ATP + 6 a reduced flavodoxin + dinitrogen ⇌ 2 NH4(+) + 6 an oxidized flavodoxin + ADP + phosphate  (intracellular)
   Genes: LMOL312_1717
   KEGG R05186

7. Carbon-dioxide:ammonia ligase (ADP-forming,carbamate-phosphorylating), EC 6.3.4.16
   3 H(+) + carbamoyl phosphate(2-) + 2 ADP + phosphate ⇌ CO(2) + NH4(+) + H2O + 2 ATP  (intracellular)
   Genes: LMOL312_0047
   KEGG R00149

8. carbonate hydro-lyase (carbon-dioxide-forming), EC 1.6.5.4, 4.2.1.1
   H(+) + bicarbonate ⇌ CO(2) + H2O  (intracellular)
   Genes: LMOL312_0810
   KEGG R00132, R10092

9. reduced ferredoxin:dinitrogen oxidoreductase (ATP-hydrolysing), EC 1.18.6.1
   8 H(+) + 8 reduced ferredoxin + 16 H2O + 16 ATP + dinitrogen ⇌ 2 NH4(+) + 8 oxidized ferredoxin + 16 ADP + 16 phosphate + H2  (intracellular)
   Genes: LMOL312_1717
   KEGG R05185

10. ATP:carbamate phosphotransferase, EC 2.7.2.2, 6.3.4.16
   ATP + carbamate ⇌ carbamoyl phosphate(2-) + ADP  (intracellular)
   Genes: LMOL312_0047
   KEGG R01395

Genes: LMOL312_1740, LMOL312_1741, LMOL312_0568, LMOL312_1907, LMOL312_1670, LMOL312_1296, LMOL312_0810, LMOL312_0047, LMOL312_1717

Subsystem: Nitrogen metabolism